Biotin metabolism in Sulfurimonas denitrificans (strain ATCC 33889 / DSM 1251)
Subsystem of Path2Models BMID000000141216, a genome-scale metabolic model of Sulfurimonas denitrificans (strain ATCC 33889 / DSM 1251). It holds 17 reactions and 14 genes.
The model assigns no subsystems; reactions are grouped by the KEGG pathway of their KEGG reaction, so a group may be only a fragment of its pathway. Arrows are two-way because the pipeline did not curate directions.

1. Biotinyl-5'-AMP:apo-[carboxylase] ligase (AMP-forming) (MNXR48741_i), EC 6.3.4.10, 6.3.4.11, 6.3.4.15, 6.3.4.9
   H(+) + AMP + Holo-[carboxylase] <=> biotinyl-5'-AMP + Apo-[carboxylase]  (intracellular)
   Genes: Suden_1411
   KEGG R05145

2. biotin:CoA ligase (AMP-forming) (MNXR934_i), EC 6.2.1.11, 6.3.4.10, 6.3.4.11, 6.3.4.15, 6.3.4.9
   H(+) + ATP + biotin <=> diphosphate(3-) + biotinyl-5'-AMP  (intracellular)
   Genes: Suden_1411
   KEGG R01074

3. 7,8-Diaminononanoate:carbon-dioxide cyclo-ligase (MNXR1455_i), EC 6.3.3.3
   3 H(+) + dethiobiotin(1-) + ADP + phosphate <=> 7,8-diaminononanoate cation + CO(2) + ATP  (intracellular)
   Genes: Suden_0460 or MetaCyc_GH9P_481_MONOMER
   KEGG R03182

4. 6-Carboxyhexanoyl-CoA:L-alanine C-carboxyhexanoyltransferase (decarboxylating) (MNXR733_i), EC 2.3.1.47
   H(+) + L-alanine zwitterion + pimeloyl-CoA(5-) <=> 8-amino-7-oxononanoic acid zwitterion + CoA + CO(2)  (intracellular)
   Genes: Suden_1894
   KEGG R03210

5. S-Adenosyl-L-methionine:8-amino-7-oxononanoate aminotransferase (MNXR700_i), EC 2.6.1.62
   8-amino-7-oxononanoic acid zwitterion + S-adenosyl-L-methionine <=> 7,8-diaminononanoate cation + S-adenosyl-4-methylthio-2-oxobutanoate  (intracellular)
   Genes: Suden_1290 or MetaCyc_GH9P_1338_MONOMER
   KEGG R03231

6. RXN-11484.c (MNXR61376_i), EC 2.3.1.47
   8-amino-7-oxononanoic acid zwitterion + CO(2) + holo-[acyl-carrier protein] <=> Pimelyl-[acyl-carrier protein] + L-alanine zwitterion  (intracellular)
   Genes: Suden_1894
   KEGG R10124

7. glutaryl-[acp]-methyl-ester:malonyl-[acyl-carrier protein] C-acyltransferase (decarboxylating) (MNXR61371_i), EC 2.3.1.179, 2.3.1.41
   CO(2) + holo-[acyl-carrier protein] + 3-Ketopimeloyl-[acp] methyl ester <=> carboxyacetyl-[acyl-carrier protein] + Glutaryl-[acp] methyl ester  (intracellular)
   Genes: Suden_1609
   KEGG R10119

8. glutaryl-[acp]-methyl-ester:NADP+ oxidoreductase (MNXR61370_i), EC 1.3.1.10
   H(+) + NADPH + Enoylglutaryl-[acp] methyl ester <=> NADP(+) + Glutaryl-[acp] methyl ester  (intracellular)
   Genes: Suden_1751
   KEGG R10118

9. 3-hydroxyglutaryl-[acp]-methyl-ester:NADP+ oxidoreductase (MNXR61368_i), EC 1.1.1.100
   H(+) + NADPH + 3-Ketoglutaryl-[acp] methyl ester <=> NADP(+) + 3-Hydroxyglutaryl-[acp] methyl ester  (intracellular)
   Genes: Suden_1613
   KEGG R10116

10. 3-hydroxyglutaryl-[acp]-methyl-ester hydro-lyase (MNXR61369_i), EC 4.2.1.59
   H2O + Enoylglutaryl-[acp] methyl ester <=> 3-Hydroxyglutaryl-[acp] methyl ester  (intracellular)
   Genes: Suden_1462
   KEGG R10117

11. 3-hydroxypimeloyl-[acp]-methyl-ester:NADP+ oxidoreductase (MNXR61372_i), EC 1.1.1.100
   H(+) + NADPH + 3-Ketopimeloyl-[acp] methyl ester <=> NADP(+) + 3-Hydroxypimeloyl-[acp] methyl ester  (intracellular)
   Genes: Suden_1613
   KEGG R10120

12. 3-hydroxypimeloyl-[acp]-methyl-ester hydro-lyase (MNXR61373_i), EC 4.2.1.59
   H2O + Enoylpimeloyl-[acp] methyl ester <=> 3-Hydroxypimeloyl-[acp] methyl ester  (intracellular)
   Genes: Suden_1462
   KEGG R10121

13. pimelyl-[acyl-carrier protein]-methyl-ester:NADP+ oxidoreductase (MNXR61374_i), EC 1.3.1.10
   H(+) + NADPH + Enoylpimeloyl-[acp] methyl ester <=> Pimelyl-[acyl-carrier protein] methyl ester + NADP(+)  (intracellular)
   Genes: Suden_1751
   KEGG R10122

14. S-adenosyl-L-methionine:malonyl-CoA O-methyltransferase (MNXR61181_i), EC 2.1.1.197
   H(+) + S-adenosyl-L-homocysteine + Malonyl-[acp] methyl ester <=> S-adenosyl-L-methionine + carboxyacetyl-[acyl-carrier protein]  (intracellular)
   Genes: Suden_2062
   KEGG R09543

15. dethiobiotin:sulfur sulfurtransferase (MNXR59220_i), EC 2.8.1.6
   2 H(+) + dethiobiotin(1-) + 2 S-adenosyl-L-methionine + 2 e(-) + a sulfur acceptor <=> biotin + 2 5'-deoxyadenosine + 2 L-methionine zwitterion  (intracellular)
   Genes: Suden_0169
   KEGG R01078

16. malonyl-[acyl-carrier protein]-methyl-ester:malonyl-[acyl-carrier protein] C-acyltransferase (MNXR61367_i), EC 2.3.1.179, 2.3.1.41
   CO(2) + holo-[acyl-carrier protein] + 3-Ketoglutaryl-[acp] methyl ester <=> carboxyacetyl-[acyl-carrier protein] + Malonyl-[acp] methyl ester  (intracellular)
   Genes: Suden_1609
   KEGG R10115

17. R04869 (MNXR59728_i), EC 3.4.-.-
   2 H2O + Holo-[carboxylase] <=> Biocytin + 2 a peptide  (intracellular)
   Genes: Suden_0405 or Suden_1225
   KEGG R04869

Genes: Suden_1411, Suden_0169, Suden_0460, MetaCyc_GH9P_481_MONOMER, Suden_1290, MetaCyc_GH9P_1338_MONOMER, Suden_0405, Suden_1225, Suden_1894, Suden_2062, Suden_1613, Suden_1462, Suden_1751, Suden_1609